One subsystem of AGORA2 Mycobacterium abscessus M115, a genome-scale metabolic model of Mycobacterium abscessus M115, version 2.01: 9 reactions and 14 genes.
Reactions are grouped by the subsystem they have in other AGORA2 strains.

reaction | equation | compartment | EC | gene rule | PMID
L-alanine dehydrogenase | L-alanine + H2O + NAD+ → H+ + NADH + Ammonium + Pyruvate | cytoplasm | 1.4.1.1 | 1162287.3.1712.peg | -
ala-L[c]:3-oxopropanoate aminotransferase | 2-methyl-3-oxopropanoate + L-alanine ⇌ (S)-3-aminoisobutyric acid + Pyruvate | cytoplasm | 2.6.1.18 | UUM_RS0113420 | -
Alanine Racemase | L-alanine ⇌ D-alanine | cytoplasm | 5.1.1.1 | 1162287.3.939.peg | -
D-alanine--D-alanine ligase (EC 6.3.2.4) | 2 D-alanine + ATP → ADP + D-Alanyl-D-alanine + H+ + phosphate | cytoplasm | 6.3.2.4 | - | -
Argininosuccinate Lyase | N(omega)-(L-Arginino)succinate ⇌ L-arginine + Fumarate | cytoplasm | 4.3.2.1 | 1162287.3.2416_26.peg or 1162287.3.2817_25.peg | -
Argininosuccinate Synthase | L-aspartate + ATP + L-citrulline → AMP + N(omega)-(L-Arginino)succinate + H+ + Diphosphate | cytoplasm | 6.3.4.5 | 1162287.3.2417_23.peg | -
Asparagine Synthase (Glutamine-Hydrolysing) | L-aspartate + ATP + L-glutamine + H2O → AMP + L-asparagine + L-glutamate + H+ + Diphosphate | cytoplasm | 6.3.5.4 | 1162287.3.2890_11.peg | -
L-Asparagine Amidohydrolase / Cyanoamino Acid Metabolism / Nitrogen Metabolism Ec:3.5.1.1 Ec:3.5.1.38 | L-asparagine + H2O → L-aspartate + Ammonium | cytoplasm | 3.5.1.38 | 1162287.3.2143_15.peg | -
Aspartate Transaminase | 2-Oxoglutarate + L-aspartate ⇌ L-glutamate + Oxaloacetate | cytoplasm | 2.6.1.1 | 1162287.3.1305.peg or 1162287.3.1337.peg or 1162287.3.2614.peg or 1162287.3.350.peg or 1162287.3.3885.peg or 1162287.3.4396.peg | -

Genes: 1162287.3.1712.peg, 1162287.3.939.peg, 1162287.3.2416_26.peg, 1162287.3.2817_25.peg, 1162287.3.2417_23.peg, 1162287.3.2890_11.peg, 1162287.3.1305.peg, 1162287.3.1337.peg, 1162287.3.2614.peg, 1162287.3.350.peg, 1162287.3.3885.peg, 1162287.3.4396.peg, UUM_RS0113420, 1162287.3.2143_15.peg

Subsystem: Alanine and aspartate metabolism